Empty model structure (qLSLab/integrate): Citric Acid Cycle
Organism: an organism or community that the file does not name
14 reactions and 22 genes.
The model file names no subsystems; reactions are grouped by the subsystem or pathway that their identifiers have in BiGG, VMH, KEGG or MetaCyc, so a group may be only a fragment of its pathway.

- ATPc + citratec + CoAc => acetylCoAc + ADPc + OAAc + Pic in the cytosol. ACLY (EC 2.3.3.8, 4.1.3.6), encoded by G_ENSG00000131473.
- malatec + NADc <=> Hc + NADHc + OAAc in the cytosol. MDH1 (EC 1.1.1.299, 1.1.1.37), encoded by G_ENSG00000014641 or G_ENSG00000138400.
- fumaratec + H2Oc <=> malatec in the cytosol. FH2 (EC 4.2.1.2), encoded by G_ENSG00000091483.
- citratec <=> isocitratec in the cytosol. cACO (EC 4.2.1.3), encoded by G_ENSG00000122729.
- isocitratec + NADPc => AKGc + CO2c + NADPHc in the cytosol. IDH1 (EC 1.1.1.42), encoded by G_ENSG00000138413.
- acetylCoAm + H2Om + OAAm => citratem + CoAm + Hm in the mitochondrium. CS (EC 2.3.3.1, 2.3.3.16, 2.3.3.3), encoded by G_ENSG00000062485.
- citratem <=> isocitratem in the mitochondrium. mACO (EC 4.2.1.3), encoded by G_ENSG00000100412 or G_ENSG00000122729.
- isocitratem + NADm => AKGm + CO2m + NADHm in the mitochondrium. IDH3 (EC 1.1.1.286, 1.1.1.41), encoded by G_ENSG00000067829 and G_ENSG00000101365 and G_ENSG00000166411.
- isocitratem + NADPm <=> AKGm + CO2m + NADPHm in the mitochondrium. IDH2 (EC 1.1.1.42), encoded by G_ENSG00000182054.
- AKGm + CoAm + NADm => CO2m + NADHm + succinylCoAm in the mitochondrium. AKGDH (EC 1.2.1.52, 1.2.4.2, 1.8.1.4), encoded by G_ENSG00000091140 and G_ENSG00000105953 and G_ENSG00000119689.
- malatem + NADm <=> Hm + NADHm + OAAm in the mitochondrium. MDH2 (EC 1.1.1.299, 1.1.1.37), encoded by G_ENSG00000146701.
- GDPm + Pim + succinylCoAm <=> CoAm + GTPm + succinatem in the mitochondrium. SCS (EC 6.2.1.4), encoded by G_ENSG00000163541 and G_ENSG00000172340.
- FADm + succinatem <=> FADH2m + fumaratem in the mitochondrium. SDH (EC 1.3.5.1), encoded by G_ENSG00000073578 and G_ENSG00000117118 and G_ENSG00000143252 and G_ENSG00000204370.
- fumaratem + H2Om <=> malatem in the mitochondrium. FH1 (EC 4.2.1.2), encoded by G_ENSG00000091483.

Genes: G_ENSG00000062485, G_ENSG00000100412, G_ENSG00000122729, G_ENSG00000067829, G_ENSG00000101365, G_ENSG00000166411, G_ENSG00000182054, G_ENSG00000091140, G_ENSG00000105953, G_ENSG00000119689, G_ENSG00000163541, G_ENSG00000172340, G_ENSG00000073578, G_ENSG00000117118, G_ENSG00000143252, G_ENSG00000204370, G_ENSG00000091483, G_ENSG00000146701, G_ENSG00000131473, G_ENSG00000014641, G_ENSG00000138400, G_ENSG00000138413